adenine and adenosine salvage III in Ruminococcus sp. 5
Subsystem of Generated by homology with MetaCyc database (JunGeng/Microbiota-D3), a genome-scale metabolic model of Ruminococcus sp. 5. It holds 3 reactions and 2 genes.

- inosine + phosphate <=> hypoxanthine + alpha-D-ribose-1-phosphate in the system. inosine phosphorylase (EC 2.4.2.1), encoded by WP_008706219.1. PMID 11337031.
- hypoxanthine + 5-phospho-alpha-D-ribose 1-diphosphate => IMP + diphosphate in the system. hypoxanthine phosphoribosyltransferase (EC 2.4.2.8), encoded by WP_020993437.1.
- adenosine + phosphate <=> adenine + alpha-D-ribose-1-phosphate in the system. adenosine phosphorylase (EC 2.4.2.1), encoded by WP_008706219.1.

Genes: WP_008706219.1, WP_020993437.1